One subsystem of Lactobacillus plantarum strain M92C (Tjmoutinho/Lactobacillus), a genome-scale metabolic model of Lactiplantibacillus plantarum: 4 reactions and 8 genes.
The model file names no subsystems; reactions are grouped by the subsystem or pathway that their identifiers have in BiGG, VMH, KEGG or MetaCyc, so a group may be only a fragment of its pathway.

reaction | equation | compartment | EC | gene rule | PMID
Palmitoyl-CoA:retinol O-acyltransferase | Palmitoyl-CoA + Retinol ⇌ CoA + Retinol palmitate | cytosol | 2.3.1.76 | 1590_._596_._peg_._2162 | -
Acyl-CoA:retinol O-acyltransferase | Retinol + Acyl-CoA ⇌ CoA + H+ + Retinyl ester | cytosol | 2.3.1.76 | 1590_._596_._peg_._2162 | -
Retinol:NAD+ oxidoreductase | NAD + Retinol ⇌ NADH + H+ + Retinal | cytosol | 1.1.1.1, 1.1.1.105 | 1590_._596_._peg_._1666 or 1590_._596_._peg_._1813 or 1590_._596_._peg_._2066 or 1590_._596_._peg_._2894 or 1590_._596_._peg_._3171 or 1590_._596_._peg_._335 or 1590_._596_._peg_._3478 | -
Palmitoyl-CoA:retinol O-acyltransferase | Palmitoyl-CoA + 11-cis-Retinol ⇌ CoA + 11-cis-Retinyl palmitate | cytosol | 2.3.1.76 | 1590_._596_._peg_._2162 | -

Genes: 1590_._596_._peg_._2162, 1590_._596_._peg_._1666, 1590_._596_._peg_._1813, 1590_._596_._peg_._2066, 1590_._596_._peg_._2894, 1590_._596_._peg_._3171, 1590_._596_._peg_._335, 1590_._596_._peg_._3478

Subsystem: Retinol metabolism